Reactions with no subsystem in Lactobacillus delbrueckii subsp. bulgaricus ATCC 11842 = JCM 1002 (part 1 of 2)
Subsystem of KBase model GCF_000056065.1, a genome-scale metabolic model of Lactobacillus delbrueckii subsp. bulgaricus ATCC 11842 = JCM 1002. It holds 230 reactions and 145 genes.

1. isohexadecanoyl-lipoteichoic acid synthesis (n=24), linked, unsubstituted (rxn10297_c0), EC 2.7.8.12
   24 CDPglycerol + Diglucosyl-1,2 diisohexadecanoylglycerol ⇌ 24 CMP + 24 H+ + Isohexadecanoyllipoteichoic acid (n=24), linked, unsubstituted  (cytosol)
   Genes: LDB_RS01910

2. isohexadecanoyl-lipoteichoic acid synthesis (n=24), unlinked, D-alanine substituted (rxn10324_c0)
   24 ATP + 24 D-Alanine + Isohexadecanoyllipoteichoic acid (n=24), linked, unsubstituted → 24 PPi + 24 AMP + 48 H+ + Isohexadecanoyllipoteichoic acid (n=24), linked, D-alanine substituted  (cytosol)
   Genes: LDB_RS09355

3. isohexadecanoyl-lipoteichoic acid synthesis (n=24), linked, glucose substituted (rxn10306_c0), EC 2.4.1.52
   24 UDP-glucose + Isohexadecanoyllipoteichoic acid (n=24), linked, unsubstituted ⇌ 24 UDP + Isohexadecanoyllipoteichoic acid (n=24), linked, glucose substituted  (cytosol)
   Genes: LDB_RS01925

4. isohexadecanoyl-lipoteichoic acid synthesis (n=24), linked, N-acetylglucosamine substituted (rxn10315_c0), EC 2.7.8.-
   24 UDP-N-acetylglucosamine + Isohexadecanoyllipoteichoic acid (n=24), linked, unsubstituted ⇌ 24 UDP + Isohexadecanoyllipoteichoic acid (n=24), linked, N-acetyl-D-glucosamine  (cytosol)
   Genes: LDB_RS02600

5. (S,S)-Butane-2,3-diol:NAD+ oxidoreductase (rxn02632_c0)
   NAD + (S,S)-2,3-Butanediol ⇌ NADH + H+ + (S)-Acetoin  (cytosol)
   Genes: LDB_RS05680

6. [Acyl-carrier-protein] acetyltransferase (rxn05457_c0)
   CoA + Myristoyl-ACP ⇌ Myristoyl-CoA + ACP  (cytosol)
   Genes: LDB_RS03955

7. myristoyl-glycerol-3-phosphate O-acyltransferase (rxn10203_c0), EC 2.3.1.15
   Glycerol-3-phosphate + Myristoyl-CoA → CoA + 1-tetradecanoyl-sn-glycerol 3-phosphate  (cytosol)
   Genes: LDB_RS05965 and LDB_RS04330

8. myristoyl-1-acylglycerol-3-phosphate O-acyltransferase (rxn10212_c0), EC 2.3.1.51
   H+ + Myristoyl-CoA + 1-tetradecanoyl-sn-glycerol 3-phosphate → CoA + 1,2-ditetradecanoyl-sn-glycerol 3-phosphate  (cytosol)
   Genes: LDB_RS05770

9. stearyl-ACP:[acyl-carrier-protein] transferase (rxn05459_c0), EC 2.3.1.3
   CoA + H+ + Octodecanoyl-ACP ⇌ strcoa + ACP  (cytosol)
   Genes: LDB_RS03955

10. stearoyl-1-acylglycerol-3-phosphate O-acyltransferase (rxn10213_c0), EC 2.3.1.51
   H+ + strcoa + 1-octadecanoyl-sn-glycerol 3-phosphate → CoA + 1,2-dioctadecanoyl-sn-glycerol 3-phosphate  (cytosol)
   Genes: LDB_RS05770

11. 13-methyl-tetra-decanoyl-ACP:[acyl-carrier-protein] transferase (rxn05453_c0), EC 2.3.1.0
   CoA + 2 H+ + 13-methyl-tetra-decanoyl-ACP ⇌ fa3coa + ACP  (cytosol)
   Genes: LDB_RS03955

12. isopentadecanoyl-glycerol-3-phosphate O-acyltransferase (rxn10208_c0), EC 2.3.1.15
   Glycerol-3-phosphate + fa3coa → CoA + 1-isopentadecanoyl-sn-glycerol 3-phosphate  (cytosol)
   Genes: LDB_RS05965 and LDB_RS04330

13. isopentadecanoyl-1-acylglycerol-3-phosphate O-acyltransferase (rxn10217_c0), EC 2.3.1.51
   fa3coa + 1-isopentadecanoyl-sn-glycerol 3-phosphate → CoA + H+ + 1,2-diisopentadecanoyl-sn-glycerol 3-phosphate  (cytosol)
   Genes: LDB_RS05770

14. isopentadecanoyl-phosphatidate cytidylyltransferase (rxn10223_c0), EC 2.7.7.41
   CTP + 1,2-diisopentadecanoyl-sn-glycerol 3-phosphate ⇌ PPi + H+ + CDP-1,2-diisopentadecanoylglycerol  (cytosol)
   Genes: LDB_RS05735

15. isopentadecanoyl-CDPdiacylglycerol:sn-glycerol-3-phosphate 3-phosphatidyltransferase (rxn10262_c0), EC 2.7.8.5
   Glycerol-3-phosphate + CDP-1,2-diisopentadecanoylglycerol ⇌ CMP + Diisopentadecanoylphosphatidylglycerophosphate  (cytosol)
   Genes: LDB_RS02580

16. 2-methylbutanoyl-CoA:[acyl-carrier-protein] transferase (rxn05358_c0), EC 2.3.1.0
   2-Methylbutyryl-CoA + ACP ⇌ CoA + H+ + 2-methylbutyryl-ACP  (cytosol)
   Genes: LDB_RS03955

17. 4-methyl-3-oxo-hexanoyl-ACP:malonyl-[acyl-carrier-protein] C-acyltransferase (decarboxylating) (rxn05359_c0), EC 2.3.1.0
   Malonyl-acyl-carrierprotein- + 2-methylbutyryl-ACP → CO2 + ACP + 4-methyl-3-oxo-hexanoyl-ACP  (cytosol)
   Genes: LDB_RS03965 and LDB_RS03945

18. 2-methylpropionyl-CoA:[acyl-carrier-protein] transferase (rxn05408_c0), EC 2.3.1.0
   Isobutyryl-CoA + ACP ⇌ CoA + H+ + isobutyryl-ACP  (cytosol)
   Genes: LDB_RS03955

19. 2-methylpropionyl-ACP:malonyl-[acyl-carrier-protein] C-acyltransferase (decarboxylating) (rxn05409_c0), EC 2.3.1.0
   Malonyl-acyl-carrierprotein- + isobutyryl-ACP → CO2 + ACP + 4-methyl-3-oxo-pentanoyl-ACP  (cytosol)
   Genes: LDB_RS03965 and LDB_RS03945

20. 14-methyl-hexa-decanoyl-ACP:[acyl-carrier-protein] transferase (rxn05452_c0), EC 2.3.1.0
   CoA + 2 H+ + 14-methyl-hexa-decanoyl-ACP ⇌ fa12coa + ACP  (cytosol)
   Genes: LDB_RS03955

21. anteisoheptadecanoyl-1-acylglycerol-3-phosphate O-acyltransferase (rxn10215_c0), EC 2.3.1.51
   fa12coa + 1-anteisoheptadecanoyl-sn-glycerol 3-phosphate → CoA + H+ + 1,2-dianteisoheptadecanoyl-sn-glycerol 3-phosphate  (cytosol)
   Genes: LDB_RS05770

22. anteisoheptadecanoyl-phosphatidate cytidylyltransferase (rxn10221_c0), EC 2.7.7.41
   CTP + 1,2-dianteisoheptadecanoyl-sn-glycerol 3-phosphate ⇌ PPi + H+ + CDP-1,2-dianteisoheptadecanoylglycerol  (cytosol)
   Genes: LDB_RS05735

23. anteisoheptadecanoyl-CDPdiacylglycerol:sn-glycerol-3-phosphate 3-phosphatidyltransferase (rxn10260_c0), EC 2.7.8.5
   Glycerol-3-phosphate + CDP-1,2-dianteisoheptadecanoylglycerol ⇌ CMP + Dianteisoheptadecanoylphosphatidylglycerophosphate  (cytosol)
   Genes: LDB_RS02580

24. anteisoheptadecanoyl-Phosphatidylglycerophosphate phosphohydrolase (rxn10266_c0), EC 3.1.3.27
   H2O + Dianteisoheptadecanoylphosphatidylglycerophosphate → Phosphate + H+ + Dianteisoheptadecanoylphosphatidylglycerol  (cytosol)

25. anteisoheptadecanoyl-cardiolipin synthase (rxn10338_c0)
   2 Dianteisoheptadecanoylphosphatidylglycerol ⇌ Glycerol + Anteisoheptadecanoylcardiolipin (B. subtilis)  (cytosol)
   Genes: LDB_RS00715

26. stearoyl-cardiolipin synthase (rxn10336_c0)
   2 Phosphatidylglycerol dioctadecanoyl ⇌ Glycerol + Stearoylcardiolipin (B. subtilis)  (cytosol)
   Genes: LDB_RS00715

27. isoheptadecanoyl-cardiolipin synthase (rxn10337_c0)
   2 Diisoheptadecanoylphosphatidylglycerol ⇌ Glycerol + Isoheptadecanoylcardiolipin (B. subtilis)  (cytosol)
   Genes: LDB_RS00715

28. myristoyl-cardiolipin synthase (rxn10335_c0)
   2 Phosphatidylglycerol ditetradecanoyl ⇌ Glycerol + Myristoylcardiolipin (B. subtilis)  (cytosol)
   Genes: LDB_RS00715

29. isohexadecanoyl-cardiolipin synthase (rxn10342_c0)
   2 Diisohexadecanoylphosphatidylglycerol ⇌ Glycerol + Isohexadecanoylcardiolipin (B. subtilis)  (cytosol)
   Genes: LDB_RS00715

30. isopentadecanoyl-cardiolipin synthase (rxn10340_c0)
   2 Diisopentadecanoylphosphatidylglycerol ⇌ Glycerol + Isopentadecanoylcardiolipin (B. subtilis)  (cytosol)
   Genes: LDB_RS00715

31. palmitoyl-cardiolipin synthase (rxn10334_c0)
   2 Phosphatidylglycerol dihexadecanoyl ⇌ Glycerol + Palmitoylcardiolipin (B. subtilis)  (cytosol)
   Genes: LDB_RS00715

32. isotetradecanoyl-cardiolipin synthase (rxn10339_c0)
   2 Diisotetradecanoylphosphatidylglycerol ⇌ Glycerol + Isotetradecanoylcardiolipin (B. subtilis)  (cytosol)
   Genes: LDB_RS00715

33. anteisopentadecanoyl-cardiolipin synthase (rxn10341_c0)
   2 Dianteisopentadecanoylphosphatidylglycerol ⇌ Glycerol + Anteisopentadecanoylcardiolipin (B. subtilis)  (cytosol)
   Genes: LDB_RS00715

34. GramPositiveBiomass auto biomass (bio1_biomass)
   41.2914 ATP + 0.00793966 NAD + 0.00793966 NADP + 0.00793966 CoA + 0.00793966 FAD + 0.00793966 Pyridoxal phosphate + 0.00793966 S-Adenosyl-L-methionine + 0.261005 L-Glutamate + 0.00793966 Heme + 0.00793966 Mn2+ + 0.409331 Glycine + 0.00793966 Zn2+ + 0.267561 L-Alanine + 0.0424026 GTP + 0.323695 L-Lysine + 0.148326 L-Aspartate + 0.00793966 GSH + 0.00793966 Sulfate + 0.193398 L-Arginine + 0.0261242 CTP + 0.261005 L-Glutamine + 0.216753 L-Serine + 0.00793966 TPP + 0.00793966 Cu2+ + 0.113498 L-Methionine + 0.0282247 UTP + 0.00793966 Ca2+ + 0.0544956 L-Tryptophan + 0.176189 L-Phenylalanine + 41.257 H+ + 0.11104 L-Tyrosine + 0.056954 L-Cysteine + 0.00793966 Tetrahydrofolate + 0.00793966 Cl- + 0.34746 L-Leucine + 0.0135174 dATP + 0.00793966 Putrescine + 0.0819482 L-Histidine + 0.161028 L-Proline + 0.148326 L-Asparagine + 0.00793966 Co2+ + 0.307716 L-Valine + 0.186842 L-Threonine + 0.00793966 Calomide + 0.00793966 10-Formyltetrahydrofolate + 0.00793966 K+ + 0.00793966 Riboflavin + 0.0133561 dGTP + 0.00793966 Mg + 0.00793966 Spermidine + 0.270429 L-Isoleucine + 0.00793966 5-Methyltetrahydrofolate + 0.0133561 dCTP + 0.0135174 TTP + 0.00793966 Siroheme + 0.00180606 Bactoprenyl diphosphate + 0.00793966 Fe2+ + 0.00793966 fe3 + 0.00180606 tcam + 0.00793966 ACP + 0.00793966 2-Demethylmenaquinone 8 + 0.00793966 Menaquinone 8 + 0.00858713 phosphatidylethanolamine dioctadecanoyl + 0.00858713 Phosphatidylglycerol dioctadecanoyl + 0.00793966 Ubiquinone-8 + 0.00180606 Peptidoglycan polymer (n subunits) + 0.00180606 glycerol teichoic acid (n=45), linked, unsubstituted + 0.00180606 glycerol teichoic acid (n=45), linked, D-ala substituted + 0.00180606 glycerol teichoic acid (n=45), linked, glucose substituted + 0.00858713 Diisoheptadecanoylphosphatidylethanolamine + 0.00858713 Dianteisoheptadecanoylphosphatidylethanolamine + 0.00858713 Diisoheptadecanoylphosphatidylglycerol + 0.00858713 Dianteisoheptadecanoylphosphatidylglycerol + 0.00180606 Stearoyllipoteichoic acid (n=24), linked, unsubstituted + 0.00180606 Isoheptadecanoyllipoteichoic acid (n=24), linked, unsubstituted + 0.00180606 Anteisoheptadecanoyllipoteichoic acid (n=24), linked, unsubstituted + 0.00180606 Stearoyllipoteichoic acid (n=24), linked, glucose substituted + 0.00180606 Isoheptadecanoyllipoteichoic acid (n=24), linked, glucose substituted + 0.00180606 Anteisoheptadecanoyllipoteichoic acid (n=24), linked, glucose substituted + 0.00180606 Stearoyllipoteichoic acid (n=24), linked, N-acetyl-D-glucosamine + 0.00180606 Isoheptadecanoyllipoteichoic acid (n=24), linked, N-acetyl-D-glucosamine + 0.00180606 Anteisoheptadecanoyllipoteichoic acid (n=24), linked, N-acetyl-D-glucosamine + 0.00180606 Stearoyllipoteichoic acid (n=24), linked, D-alanine substituted + 0.00180606 Isoheptadecanoyllipoteichoic acid (n=24), linked, D-alanine substituted + 0.00180606 Anteisoheptadecanoyllipoteichoic acid (n=24), linked, D-alanine substituted + 0.00858713 Stearoylcardiolipin (B. subtilis) + 0.00858713 Isoheptadecanoylcardiolipin (B. subtilis) + 0.00858713 Anteisoheptadecanoylcardiolipin (B. subtilis) + Protein biosynthesis + DNA replication + RNA transcription → 45.354 H2O + 41.257 ADP + 41.2491 Phosphate + 0.184893 PPi + 0.00793966 Dimethylbenzimidazole + 0.00793966 Cobinamide + Biomass + 0.00793966 apo-ACP + 0.00722423 Peptidoglycan polymer (n-1 subunits)  (cytosol)

35. Peptidoglycan subunit synthesis (rxn10199_c0)
   Undecaprenyl-diphospho-N-acetylmuramoyl--N-acetylglucosamine-L-ala-D-glu-meso-2-6-diaminopimeloyl-D-ala-D-ala + Peptidoglycan polymer (n-1 subunits) ⇌ Bactoprenyl diphosphate + Peptidoglycan polymer (n subunits)  (cytosol)
   Genes: LDB_RS06655 and LDB_RS04435

36. Teichoic acid (glucose substituted) export (rxn10195_c0), EC 3.6.3.40
   Prenol-45n teichoic acid-glucose substituted + Peptidoglycan polymer (n-1 subunits) → H+ + Undecaprenylphosphate + glycerol teichoic acid (n=45), linked, glucose substituted  (cytosol)

37. Teichoic acid (unsubstituted) export (rxn10194_c0), EC 3.6.3.40
   Prenol-45n teichoic acid + Peptidoglycan polymer (n-1 subunits) → H+ + Undecaprenylphosphate + glycerol teichoic acid (n=45), linked, unsubstituted  (cytosol)

38. Teichoic acid (D-alanine substituted) export (rxn10196_c0), EC 3.6.3.40
   Prenol-45n teichoic acid-alanine substituted + Peptidoglycan polymer (n-1 subunits) → H+ + Undecaprenylphosphate + glycerol teichoic acid (n=45), linked, D-ala substituted  (cytosol)

39. anteisoheptadecanoyl-CDPdiacylglycerol-serine O-phosphatidyltransferase (rxn10227_c0), EC 2.7.8.8
   L-Serine + CDP-1,2-dianteisoheptadecanoylglycerol → CMP + 2 H+ + Dianteisoheptadecanoylphosphatidylserine  (cytosol)

40. anteisoheptadecanoyl-phosphatidylserine decarboxylase (rxn10233_c0), EC 4.1.1.65
   2 H+ + Dianteisoheptadecanoylphosphatidylserine → CO2 + Dianteisoheptadecanoylphosphatidylethanolamine  (cytosol)

41. anteisoheptadecanoyl-Diacylglycerol kinase (rxn10254_c0), EC 2.7.1.107
   ADP + 1,2-dianteisoheptadecanoyl-sn-glycerol 3-phosphate → ATP + 1,2-Dianteisoheptadecanoyl-sn-glycerol  (cytosol)

42. anteisoheptadecanoyl-UDP-glucosyltransferase (monoglucosyl) (rxn10284_c0)
   UDP-glucose + 1,2-Dianteisoheptadecanoyl-sn-glycerol → UDP + Monoglucosyl-1,2 dianteisoheptadecanoylglycerol  (cytosol)

43. anteisoheptadecanoyl-UDP-glucosyltransferase (diglucosyl) (rxn10275_c0)
   UDP-glucose + Monoglucosyl-1,2 dianteisoheptadecanoylglycerol → UDP + Diglucosyl-1,2 dianteisoheptadecanoylglycerol  (cytosol)

44. anteisoheptadecanoyl-lipoteichoic acid synthesis (n=24), linked, unsubstituted (rxn10293_c0), EC 2.7.8.12
   24 CDPglycerol + Diglucosyl-1,2 dianteisoheptadecanoylglycerol ⇌ 24 CMP + 24 H+ + Anteisoheptadecanoyllipoteichoic acid (n=24), linked, unsubstituted  (cytosol)
   Genes: LDB_RS01910

45. anteisoheptadecanoyl-lipoteichoic acid synthesis (n=24), linked, N-acetylglucosamine substituted (rxn10311_c0), EC 2.7.8.-
   24 UDP-N-acetylglucosamine + Anteisoheptadecanoyllipoteichoic acid (n=24), linked, unsubstituted ⇌ 24 UDP + Anteisoheptadecanoyllipoteichoic acid (n=24), linked, N-acetyl-D-glucosamine  (cytosol)
   Genes: LDB_RS02600

46. anteisoheptadecanoyl-lipoteichoic acid synthesis (n=24), linked, glucose substituted (rxn10302_c0), EC 2.4.1.52
   24 UDP-glucose + Anteisoheptadecanoyllipoteichoic acid (n=24), linked, unsubstituted ⇌ 24 UDP + Anteisoheptadecanoyllipoteichoic acid (n=24), linked, glucose substituted  (cytosol)
   Genes: LDB_RS01925

47. anteisoheptadecanoyl-lipoteichoic acid synthesis (n=24), unlinked, D-alanine substituted (rxn10320_c0)
   24 ATP + 24 D-Alanine + Anteisoheptadecanoyllipoteichoic acid (n=24), linked, unsubstituted → 24 PPi + 24 AMP + 48 H+ + Anteisoheptadecanoyllipoteichoic acid (n=24), linked, D-alanine substituted  (cytosol)
   Genes: LDB_RS09355

48. anteisoheptadecanoyl-glycerol-3-phosphate O-acyltransferase (rxn10206_c0), EC 2.3.1.15
   Glycerol-3-phosphate + fa12coa → CoA + 1-anteisoheptadecanoyl-sn-glycerol 3-phosphate  (cytosol)
   Genes: LDB_RS05965 and LDB_RS04330

49. 12-methyl-tetra-decanoyl-ACP:[acyl-carrier-protein] transferase (rxn05451_c0), EC 2.3.1.0
   CoA + 2 H+ + 12-methyl-tetra-decanoyl-ACP ⇌ fa4coa + ACP  (cytosol)
   Genes: LDB_RS03955

50. anteisopentadecanoyl-glycerol-3-phosphate O-acyltransferase (rxn10209_c0), EC 2.3.1.15
   Glycerol-3-phosphate + fa4coa → CoA + 1-anteisopentadecanoyl-sn-glycerol 3-phosphate  (cytosol)
   Genes: LDB_RS05965 and LDB_RS04330

51. anteisopentadecanoyl-1-acylglycerol-3-phosphate O-acyltransferase (rxn10218_c0), EC 2.3.1.51
   fa4coa + 1-anteisopentadecanoyl-sn-glycerol 3-phosphate → CoA + H+ + 1,2-dianteisopentadecanoyl-sn-glycerol 3-phosphate  (cytosol)
   Genes: LDB_RS05770

52. anteisopentadecanoyl-phosphatidate cytidylyltransferase (rxn10224_c0), EC 2.7.7.41
   CTP + 1,2-dianteisopentadecanoyl-sn-glycerol 3-phosphate ⇌ PPi + H+ + CDP-1,2-dianteisopentadecanoylglycerol  (cytosol)
   Genes: LDB_RS05735

53. anteisopentadecanoyl-CDPdiacylglycerol:sn-glycerol-3-phosphate 3-phosphatidyltransferase (rxn10263_c0), EC 2.7.8.5
   Glycerol-3-phosphate + CDP-1,2-dianteisopentadecanoylglycerol ⇌ CMP + Dianteisopentadecanoylphosphatidylglycerophosphate  (cytosol)
   Genes: LDB_RS02580

54. 12-methyl-tridecanoyl-ACP:[acyl-carrier-protein] transferase (rxn05455_c0), EC 2.3.1.0
   CoA + 2 H+ + 12-methyl-tridecanoyl-ACP ⇌ fa1coa + ACP  (cytosol)
   Genes: LDB_RS03955

55. isotetradecanoyl-1-acylglycerol-3-phosphate O-acyltransferase (rxn10216_c0), EC 2.3.1.51
   fa1coa + 1-isotetradecanoyl-sn-glycerol 3-phosphate → CoA + H+ + 1,2-diisotetradecanoyl-sn-glycerol 3-phosphate  (cytosol)
   Genes: LDB_RS05770

56. isotetradecanoyl-phosphatidate cytidylyltransferase (rxn10222_c0), EC 2.7.7.41
   CTP + 1,2-diisotetradecanoyl-sn-glycerol 3-phosphate ⇌ PPi + H+ + CDP-1,2-diisotetradecanoylglycerol  (cytosol)
   Genes: LDB_RS05735

57. isotetradecanoyl-CDPdiacylglycerol:sn-glycerol-3-phosphate 3-phosphatidyltransferase (rxn10261_c0), EC 2.7.8.5
   Glycerol-3-phosphate + CDP-1,2-diisotetradecanoylglycerol ⇌ CMP + Diisotetradecanoylphosphatidylglycerophosphate  (cytosol)
   Genes: LDB_RS02580

58. isotetradecanoyl-glycerol-3-phosphate O-acyltransferase (rxn10207_c0), EC 2.3.1.15
   Glycerol-3-phosphate + fa1coa → CoA + 1-isotetradecanoyl-sn-glycerol 3-phosphate  (cytosol)
   Genes: LDB_RS05965 and LDB_RS04330

59. 15-methyl-hexa-decanoyl-ACP:[acyl-carrier-protein] transferase (rxn05454_c0), EC 2.3.1.0
   CoA + 2 H+ + 15-methyl-hexa-decanoyl-ACP ⇌ fa11coa + ACP  (cytosol)
   Genes: LDB_RS03955

60. isoheptadecanoyl-glycerol-3-phosphate O-acyltransferase (rxn10205_c0), EC 2.3.1.15
   Glycerol-3-phosphate + fa11coa → CoA + 1-isoheptadecanoyl-sn-glycerol 3-phosphate  (cytosol)
   Genes: LDB_RS05965 and LDB_RS04330

61. isoheptadecanoyl-1-acylglycerol-3-phosphate O-acyltransferase (rxn10214_c0), EC 2.3.1.51
   fa11coa + 1-isoheptadecanoyl-sn-glycerol 3-phosphate → CoA + H+ + 1,2-diisoheptadecanoyl-sn-glycerol 3-phosphate  (cytosol)
   Genes: LDB_RS05770

62. isoheptadecanoyl-phosphatidate cytidylyltransferase (rxn10220_c0), EC 2.7.7.41
   CTP + 1,2-diisoheptadecanoyl-sn-glycerol 3-phosphate ⇌ PPi + H+ + CDP-1,2-diisoheptadecanoylglycerol  (cytosol)
   Genes: LDB_RS05735

63. isoheptadecanoyl-CDPdiacylglycerol:sn-glycerol-3-phosphate 3-phosphatidyltransferase (rxn10259_c0), EC 2.7.8.5
   Glycerol-3-phosphate + CDP-1,2-diisoheptadecanoylglycerol ⇌ CMP + Diisoheptadecanoylphosphatidylglycerophosphate  (cytosol)
   Genes: LDB_RS02580

64. isoheptadecanoyl-Phosphatidylglycerophosphate phosphohydrolase (rxn10265_c0), EC 3.1.3.27
   H2O + Diisoheptadecanoylphosphatidylglycerophosphate → Phosphate + H+ + Diisoheptadecanoylphosphatidylglycerol  (cytosol)

65. isoheptadecanoyl-CDPdiacylglycerol-serine O-phosphatidyltransferase (rxn10226_c0), EC 2.7.8.8
   L-Serine + CDP-1,2-diisoheptadecanoylglycerol → CMP + 2 H+ + Diisoheptadecanoylphosphatidylserine  (cytosol)

66. isoheptadecanoyl-phosphatidylserine decarboxylase (rxn10232_c0), EC 4.1.1.65
   2 H+ + Diisoheptadecanoylphosphatidylserine → CO2 + Diisoheptadecanoylphosphatidylethanolamine  (cytosol)

67. isoheptadecanoyl-Diacylglycerol kinase (rxn10253_c0), EC 2.7.1.107
   ADP + 1,2-diisoheptadecanoyl-sn-glycerol 3-phosphate → ATP + 1,2-Diisoheptadecanoyl-sn-glycerol  (cytosol)

68. isoheptadecanoyl-UDP-glucosyltransferase (monoglucosyl) (rxn10283_c0)
   UDP-glucose + 1,2-Diisoheptadecanoyl-sn-glycerol → UDP + Monoglucosyl-1,2 diisoheptadecanoylglycerol  (cytosol)

69. isoheptadecanoyl-UDP-glucosyltransferase (diglucosyl) (rxn10274_c0)
   UDP-glucose + Monoglucosyl-1,2 diisoheptadecanoylglycerol → UDP + Diglucosyl-1,2 diisoheptadecanoylglycerol  (cytosol)

70. isoheptadecanoyl-lipoteichoic acid synthesis (n=24), linked, unsubstituted (rxn10292_c0), EC 2.7.8.12
   24 CDPglycerol + Diglucosyl-1,2 diisoheptadecanoylglycerol ⇌ 24 CMP + 24 H+ + Isoheptadecanoyllipoteichoic acid (n=24), linked, unsubstituted  (cytosol)
   Genes: LDB_RS01910

71. isoheptadecanoyl-lipoteichoic acid synthesis (n=24), linked, N-acetylglucosamine substituted (rxn10310_c0), EC 2.7.8.-
   24 UDP-N-acetylglucosamine + Isoheptadecanoyllipoteichoic acid (n=24), linked, unsubstituted ⇌ 24 UDP + Isoheptadecanoyllipoteichoic acid (n=24), linked, N-acetyl-D-glucosamine  (cytosol)
   Genes: LDB_RS02600

72. isoheptadecanoyl-lipoteichoic acid synthesis (n=24), linked, glucose substituted (rxn10301_c0), EC 2.4.1.52
   24 UDP-glucose + Isoheptadecanoyllipoteichoic acid (n=24), linked, unsubstituted ⇌ 24 UDP + Isoheptadecanoyllipoteichoic acid (n=24), linked, glucose substituted  (cytosol)
   Genes: LDB_RS01925

73. isoheptadecanoyl-lipoteichoic acid synthesis (n=24), unlinked, D-alanine substituted (rxn10319_c0)
   24 ATP + 24 D-Alanine + Isoheptadecanoyllipoteichoic acid (n=24), linked, unsubstituted → 24 PPi + 24 AMP + 48 H+ + Isoheptadecanoyllipoteichoic acid (n=24), linked, D-alanine substituted  (cytosol)
   Genes: LDB_RS09355

74. 14-methyl-pentadecanoyl-ACP:[acyl-carrier-protein] transferase (rxn05456_c0), EC 2.3.1.0
   CoA + 2 H+ + 14-methyl-pentadecanoyl-ACP ⇌ fa6coa + ACP  (cytosol)
   Genes: LDB_RS03955

75. isohexadecanoyl-1-acylglycerol-3-phosphate O-acyltransferase (rxn10219_c0), EC 2.3.1.51
   fa6coa + 1-isohexadecanoyl-sn-glycerol 3-phosphate → CoA + H+ + 1,2-diisohexadecanoyl-sn-glycerol 3-phosphate  (cytosol)
   Genes: LDB_RS05770

76. isohexadecanoyl-phosphatidate cytidylyltransferase (rxn10225_c0), EC 2.7.7.41
   CTP + 1,2-diisohexadecanoyl-sn-glycerol 3-phosphate ⇌ PPi + H+ + CDP-1,2-diisohexadecanoylglycerol  (cytosol)
   Genes: LDB_RS05735

77. isohexadecanoyl-CDPdiacylglycerol:sn-glycerol-3-phosphate 3-phosphatidyltransferase (rxn10264_c0), EC 2.7.8.5
   Glycerol-3-phosphate + CDP-1,2-diisohexadecanoylglycerol ⇌ CMP + Diisohexadecanoylphosphatidylglycerophosphate  (cytosol)
   Genes: LDB_RS02580

78. isohexadecanoyl-glycerol-3-phosphate O-acyltransferase (rxn10210_c0), EC 2.3.1.15
   Glycerol-3-phosphate + fa6coa → CoA + 1-isohexadecanoyl-sn-glycerol 3-phosphate  (cytosol)
   Genes: LDB_RS05965 and LDB_RS04330

79. 3-methylbutanoyl-CoA:[acyl-carrier-protein] transferase (rxn05383_c0), EC 2.3.1.0
   Isovaleryl-CoA + ACP ⇌ CoA + H+ + isovaleryl-ACP  (cytosol)
   Genes: LDB_RS03955

80. 3-methylbutanoyl-ACP:malonyl-[acyl-carrier-protein] C-acyltransferase (decarboxylating) (rxn05384_c0), EC 2.3.1.0
   Malonyl-acyl-carrierprotein- + isovaleryl-ACP → CO2 + ACP + 5-methyl-3-oxo-hexanoyl-ACP  (cytosol)
   Genes: LDB_RS03965 and LDB_RS03945

81. 5-methyl-3-oxo-hexanoyl-ACP:NADP+ oxidoreductase (rxn05385_c0), EC 1.1.1.0
   NADPH + H+ + 5-methyl-3-oxo-hexanoyl-ACP ⇌ NADP + 5-methyl-3-hydroxy-hexanoyl-ACP  (cytosol)
   Genes: LDB_RS03960

82. 5-methyl-3-hydroxy-hexanoyl-ACP hydro-lyase (rxn05386_c0), EC 4.2.1.0
   5-methyl-3-hydroxy-hexanoyl-ACP → H2O + 5-methyl-trans-hex-2-enoyl-ACP  (cytosol)

83. 5-methyl-trans-hex-2-enoyl-ACP:NAD+ oxidoreductase (A-specific) (rxn05439_c0), EC 1.3.1.0
   NADH + H+ + 5-methyl-trans-hex-2-enoyl-ACP → NAD + 5-methyl-hexanoyl-ACP  (cytosol)
   Genes: LDB_RS03995

84. 5-methyl-hexanoyl-ACP:malonyl-[acyl-carrier-protein] C-acyltransferase (decarboxylating) (rxn05388_c0), EC 2.3.1.0
   Malonyl-acyl-carrierprotein- + 5-methyl-hexanoyl-ACP → CO2 + ACP + 7-methyl-3-oxo-octanoyl-ACP  (cytosol)
   Genes: LDB_RS03965 and LDB_RS03945

85. 7-methyl-3-oxo-octanoyl-ACP:NADP+ oxidoreductase (rxn05389_c0), EC 1.1.1.0
   NADPH + H+ + 7-methyl-3-oxo-octanoyl-ACP ⇌ NADP + 7-methyl-3-hydroxy-octanoyl-ACP  (cytosol)
   Genes: LDB_RS03960

86. 7-methyl-3-hydroxy-octanoyl-ACP hydro-lyase (rxn05390_c0), EC 4.2.1.0
   7-methyl-3-hydroxy-octanoyl-ACP → H2O + 7-methyl-trans-oct-2-enoyl-ACP  (cytosol)

87. 7-methyl-trans-oct-2-enoyl-ACP:NAD+ oxidoreductase (A-specific) (rxn05440_c0), EC 1.3.1.0
   NADH + H+ + 7-methyl-trans-oct-2-enoyl-ACP → NAD + 7-methyl-octanoyl-ACP  (cytosol)
   Genes: LDB_RS03995

88. 7-methyl-octanoyl-ACP:malonyl-[acyl-carrier-protein] C-acyltransferase (decarboxylating) (rxn05392_c0), EC 2.3.1.0
   Malonyl-acyl-carrierprotein- + 7-methyl-octanoyl-ACP → CO2 + ACP + 9-methyl-3-oxo-decanoyl-ACP  (cytosol)
   Genes: LDB_RS03965 and LDB_RS03945

89. 9-methyl-3-oxo-decanoyl-ACP:NADP+ oxidoreductase (rxn05393_c0), EC 1.1.1.0
   NADPH + H+ + 9-methyl-3-oxo-decanoyl-ACP ⇌ NADP + 9-methyl-3-hydroxy-decanoyl-ACP  (cytosol)
   Genes: LDB_RS03960

90. 9-methyl-3-hydroxy-decanoyl-ACP hydro-lyase (rxn05394_c0), EC 4.2.1.0
   9-methyl-3-hydroxy-decanoyl-ACP → H2O + 9-methyl-trans-dec-2-enoyl-ACP  (cytosol)

91. 9-methyl-trans-dec-2-enoyl-ACP:NAD+ oxidoreductase (A-specific) (rxn05441_c0), EC 1.3.1.0
   NADH + H+ + 9-methyl-trans-dec-2-enoyl-ACP → NAD + 9-methyl-decanoyl-ACP  (cytosol)
   Genes: LDB_RS03995

92. 9-methyl-decanoyl-ACP:malonyl-[acyl-carrier-protein] C-acyltransferase (decarboxylating) (rxn05396_c0), EC 2.3.1.0
   Malonyl-acyl-carrierprotein- + 9-methyl-decanoyl-ACP → CO2 + ACP + 11-methyl-3-oxo-dodecanoyl-ACP  (cytosol)
   Genes: LDB_RS03965 and LDB_RS03945

93. 11-methyl-3-oxo-dodecanoyl-ACP:NADP+ oxidoreductase (rxn05397_c0), EC 1.1.1.0
   NADPH + H+ + 11-methyl-3-oxo-dodecanoyl-ACP ⇌ NADP + 11-methyl-3-hydroxy-dodecanoyl-ACP  (cytosol)
   Genes: LDB_RS03960

94. 11-methyl-3-hydroxy-dodecanoyl-ACP hydro-lyase (rxn05398_c0), EC 4.2.1.0
   11-methyl-3-hydroxy-dodecanoyl-ACP → H2O + 11-methyl-trans-dodec-2-enoyl-ACP  (cytosol)

95. 11-methyl-trans-dodec-2-enoyl-ACP:NAD+ oxidoreductase (A-specific) (rxn05442_c0), EC 1.3.1.0
   NADH + H+ + 11-methyl-trans-dodec-2-enoyl-ACP → NAD + 11-methyl-dodecanoyl-ACP  (cytosol)
   Genes: LDB_RS03995

96. 11-methyl-dodecanoyl-ACP:malonyl-[acyl-carrier-protein] C-acyltransferase (decarboxylating) (rxn05400_c0), EC 2.3.1.0
   Malonyl-acyl-carrierprotein- + 11-methyl-dodecanoyl-ACP → CO2 + ACP + 13-methyl-3-oxo-tetra-decanoyl-ACP  (cytosol)
   Genes: LDB_RS03965 and LDB_RS03945

97. 13-methyl-3-oxo-tetra-decanoyl-ACP:NADP+ oxidoreductase (rxn05401_c0), EC 1.1.1.0
   NADPH + H+ + 13-methyl-3-oxo-tetra-decanoyl-ACP ⇌ NADP + 13-methyl-3-hydroxy-tetra-decanoyl-ACP  (cytosol)
   Genes: LDB_RS03960

98. 13-methyl-3-hydroxy-tetra-decanoyl-ACP hydro-lyase (rxn05402_c0), EC 4.2.1.0
   13-methyl-3-hydroxy-tetra-decanoyl-ACP → H2O + 13-methyl-trans-tetra-dec-2-enoyl-ACP  (cytosol)

99. 13-methyl-trans-tetra-dec-2-enoyl-ACP:NAD+ oxidoreductase (A-specific) (rxn05443_c0), EC 1.3.1.0
   NADH + H+ + 13-methyl-trans-tetra-dec-2-enoyl-ACP → NAD + 13-methyl-tetra-decanoyl-ACP  (cytosol)
   Genes: LDB_RS03995

100. 13-methyl-tetra-decanoyl-ACP:malonyl-[acyl-carrier-protein] C-acyltransferase (decarboxylating) (rxn05404_c0), EC 2.3.1.0
   Malonyl-acyl-carrierprotein- + 13-methyl-tetra-decanoyl-ACP → CO2 + ACP + 15-methyl-3-oxo-hexa-decanoyl-ACP  (cytosol)
   Genes: LDB_RS03965 and LDB_RS03945

101. 15-methyl-3-oxo-hexa-decanoyl-ACP:NADP+ oxidoreductase (rxn05405_c0), EC 1.1.1.0
   NADPH + H+ + 15-methyl-3-oxo-hexa-decanoyl-ACP ⇌ NADP + 15-methyl-3-hydroxy-hexa-decanoyl-ACP  (cytosol)
   Genes: LDB_RS03960

102. 15-methyl-3-hydroxy-hexa-decanoyl-ACP hydro-lyase (rxn05406_c0), EC 4.2.1.0
   15-methyl-3-hydroxy-hexa-decanoyl-ACP → H2O + 15-methyl-trans-hexa-dec-2-enoyl-ACP  (cytosol)

103. 15-methyl-trans-hexa-dec-2-enoyl-ACP:NAD+ oxidoreductase (A-specific) (rxn05444_c0), EC 1.3.1.0
   NADH + H+ + 15-methyl-trans-hexa-dec-2-enoyl-ACP → NAD + 15-methyl-hexa-decanoyl-ACP  (cytosol)
   Genes: LDB_RS03995

104. 4-methyl-3-oxo-pentanoyl-ACP:NADP+ oxidoreductase (rxn05410_c0), EC 1.1.1.0
   NADPH + H+ + 4-methyl-3-oxo-pentanoyl-ACP ⇌ NADP + 4-methyl-3-hydroxy-pentanoyl-ACP  (cytosol)
   Genes: LDB_RS03960

105. 4-methyl-3-oxo-hexanoyl-ACP:NADP+ oxidoreductase (rxn05360_c0), EC 1.1.1.0
   NADPH + H+ + 4-methyl-3-oxo-hexanoyl-ACP ⇌ NADP + 4-methyl-3-hydroxy-hexanoyl-ACP  (cytosol)
   Genes: LDB_RS03960

106. 4-methyl-3-hydroxy-hexanoyl-ACP hydro-lyase (rxn05361_c0), EC 4.2.1.0
   4-methyl-3-hydroxy-hexanoyl-ACP → H2O + 4-methyl-trans-hex-2-enoyl-ACP  (cytosol)

107. 4-methyl-trans-hex-2-enoyl-ACP:NAD+ oxidoreductase (A-specific) (rxn05433_c0), EC 1.3.1.0
   NADH + H+ + 4-methyl-trans-hex-2-enoyl-ACP → NAD + 4-methyl-hexanoyl-ACP  (cytosol)
   Genes: LDB_RS03995